One subsystem of SRR9275340.asm1 (Gibbons-Lab/2021_microbiome_course_data), a genome-scale metabolic model of an organism or community that the file does not name: 41 reactions and 24 genes.
The model file names no subsystems; reactions are grouped by the subsystem or pathway that their identifiers have in BiGG, VMH, KEGG or MetaCyc, so a group may be only a fragment of its pathway.

1. 2-Acetolactate methylmutase
   (S)-2-Acetolactate => 2-Oxo-3-hydroxyisovalerate  (cytosol)
   Genes: k141_141_85

2. (R)-2,3-Dihydroxy-3-methylbutanoate:NADP+ oxidoreductase
   (R)-2,3-Dihydroxy-3-methylbutanoate + NADP+ <=> 2-Oxo-3-hydroxyisovalerate + H+ + NADPH  (cytosol)
   Genes: k141_141_85

3. 2 methylbutanal dehydrogenase acid forming
   2 methylbutyraldehyde + H2O + NAD+ <=> 2 methyl butanoic acid + 2 H+ + NADH  (cytosol)

4. Acetolactate synthase, EC 2.2.1.6
   (S)-2-Acetolactate + Thiamine diphosphate <=> Hydroxy ethyl Thiamin diphosphate + Pyruvate  (cytosol)
   Genes: k141_141_222

5. O3-Acetyl-L-serine acetate-lyase (adding hydrogen sulfide)
   O-Acetyl-L-serine + Reduced thioredoxin + Thiosulfate => Acetate + L-Cysteine + Sulfite + Oxidized thioredoxin + H+  (cytosol)
   Genes: k141_141_490

6. Aspartate transaminase
   2-Oxoglutarate + L-Cysteine => L-Glutamate + Mercaptopyruvate  (cytosol)
   Genes: k141_141_246

7. Aminopeptidase
   Ala L glu L + H2O <=> L-Alanine + L-Glutamate  (cytosol)
   Genes: k141_161_101

8. L-alanine dehydrogenase, EC 1.4.1.1
   L-Alanine + H2O + NAD+ => H+ + NADH + Ammonium + Pyruvate  (cytosol)
   Genes: k141_72_105

9. Aminopeptidase
   Ala L asp L + H2O <=> L-Alanine + L-Aspartate  (cytosol)
   Genes: k141_161_101

10. Aminopeptidase
   H2O + H+ + Met L ala L C8H16N2O3S <=> L-Alanine + L-Methionine  (cytosol)
   Genes: k141_161_101

11. Aminopeptidase
   Gly asp L + H2O <=> L-Aspartate + Glycine  (cytosol)
   Genes: k141_161_101

12. Argininosuccinate synthase, reversible
   L-Aspartate + ATP + L-Citrulline => AMP + N(omega)-(L-Arginino)succinate + Diphosphate + H+  (cytosol)
   Genes: k141_153_41

13. Aminopeptidase
   Gly asn L + H2O <=> L-Asparagine + Glycine  (cytosol)
   Genes: k141_161_101

14. Aminopeptidase
   Gly glu L + H2O <=> L-Glutamate + Glycine  (cytosol)
   Genes: k141_161_101

15. Ornithine transacetylase, EC 2.3.1.35
   N2-Acetyl-L-ornithine + L-Glutamate <=> N-Acetyl-L-glutamate + Ornithine  (cytosol)
   Genes: k141_153_46

16. Ornithine carbamoyltransferase
   Carbamoyl phosphate + Ornithine <=> L-Citrulline + H+ + Phosphate  (cytosol)
   Genes: k141_153_43

17. Aminopeptidase
   Gly pro L C7H12N2O3 + H2O => Glycine + H+ + L-Proline  (cytosol)
   Genes: k141_161_101

18. Aminopeptidase
   H2O + Proline-histidine-glutamine tripeptide => L-Glutamate + L-Histidine + L-Proline  (cytosol)
   Genes: k141_161_101

19. Aminopeptidase
   H2O + Serine-glutamine-glycine tripeptide => L-Glutamate + Glycine + L-Serine  (cytosol)
   Genes: k141_161_101

20. Carbamoyl-phosphate synthase (glutamine-hydrolysing)
   2 ATP + L-Glutamine + H2O + Bicarbonate => 2 ADP + Carbamoyl phosphate + L-Glutamate + 2 H+ + Phosphate  (cytosol)
   Genes: k141_141_539 and k141_141_540

21. Chorismate synthase
   5-O-(1-Carboxyvinyl)-3-phosphoshikimate => Chorismate + Phosphate  (cytosol)
   Genes: k141_72_126

22. Cystathionine gamma-lyase
   O-Acetyl-L-serine + L-Homocysteine => Acetate + L-Cystathionine + H+  (cytosol)
   Genes: k141_141_491

23. 3-dehydroquinate synthase
   2-Dehydro-3-deoxy-D-arabino-heptonate 7-phosphate => 3-Dehydroquinate + Phosphate  (cytosol)
   Genes: k141_72_125

24. Homoserine kinase
   ATP + L-Homoserine => ADP + O-Phospho-L-homoserine + H+  (cytosol)
   Genes: k141_105_1

25. 3-isopropylmalate dehydrogenase
   3-Carboxy-2-hydroxy-4-methylpentanoate + NAD+ => (2S)-2-isopropyl-3-oxosuccinate + H+ + NADH  (cytosol)
   Genes: k141_30_6

26. (2S)-2-isopropyl-3-oxosuccinate decarboxylation (spontaneous)
   (2S)-2-isopropyl-3-oxosuccinate + H+ => 4-Methyl-2-oxopentanoate + CO2  (cytosol)

27. L-Histidinol NAD oxidoreductase
   L-Histidinol + NAD+ => H+ + L-Histidinal + NADH  (cytosol)
   Genes: k141_161_52

28. L-Histidinal NAD oxidoreductase
   H2O + L-Histidinal + NAD+ => 2 H+ + L-Histidine + NADH  (cytosol)
   Genes: k141_161_52

29. 5-methyltetrahydropteroyltriglutamate methyltransferase
   S-Adenosyl-L-homocysteine + H+ + 5 Methyltetrahydropteroyltri L glutamate C25H36N8O12 <=> S-Adenosyl-L-methionine + Tetrahydropteroyltri L glutamate C24H34N8O12  (cytosol)
   Genes: k141_72_71

30. Pyridoxal-5-phosphate synthase
   Glyceraldehyde 3-phosphate + L-Glutamine + Alpha-D-Ribose 5-phosphate => L-Glutamate + 3 H2O + H+ + Phosphate + Pyridoxal 5'-phosphate  (cytosol)
   Genes: k141_105_10 and k141_105_9

31. Pyridoxal-5-phosphate synthase
   Glyceraldehyde 3-phosphate + L-Glutamine + D-Ribulose 5-phosphate => L-Glutamate + 3 H2O + H+ + Phosphate + Pyridoxal 5'-phosphate  (cytosol)
   Genes: k141_105_10 and k141_105_9

32. Phosphoribosyl-ATP pyrophosphatase
   H2O + 1-(5-Phosphoribosyl)-ATP => Diphosphate + 1-(5-Phosphoribosyl)-AMP + H+  (cytosol)
   Genes: k141_72_40

33. 2 oxobutanoyl coa phosphotransacetylation
   2-Methylbutanoyl-CoA + Phosphate => 2 methylbutanoyl p + CoA  (cytosol)
   Genes: k141_72_143

34. 2 methylbutanoyl p acyl kinase
   2 methylbutanoyl p + ADP => 2 methyl butanoic acid + ATP  (cytosol)
   Genes: k141_72_142

35. Isovaleryl coa phosphotransacetylation
   Isovaleryl-CoA + Phosphate => CoA + Isovaleryl phosphate  (cytosol)
   Genes: k141_72_143

36. Isovaleryl p acyl kinase
   ADP + Isovaleryl phosphate => 3 methylbutanoic acid + ATP  (cytosol)
   Genes: k141_72_142

37. Isobutyryl phosphotransacetylase
   Isobutyryl-CoA + Phosphate => CoA + Isobutyryl phosphate  (cytosol)
   Genes: k141_72_143

38. Isobutyryl p acyl kinase
   ADP + Isobutyryl phosphate => 2 methylpropanoic acid + ATP  (cytosol)
   Genes: k141_72_142

39. 2 methylpropanoic acid transport H symport
   2 methylpropanoic acid [cytosol] + H+ [cytosol] <=> 2 methylpropanoic acid [extracellular space] + H+ [extracellular space]

40. Phospho-threonine phosphatase
   H2O + L-Threonine O-3-phosphate <=> Phosphate + L-Threonine  (cytosol)
   Genes: k141_141_51

41. Phenylpyruvate oxidation chemical
   O2 + Phenylpyruvate => Benzaldehyde + H+ + Oxalate  (cytosol)

Subsystem: Amino Acid Metabolism